Tryptophan metabolism in Yarrowia lipolytica
Subsystem of Genome-scale model of Yarrowia lipolytica W29 (yhong075-sketch/iyali26_gem), a genome-scale metabolic model of Yarrowia lipolytica. It holds 15 reactions and 14 genes.

1. L-tryptophan:oxygen 2,3-oxidoreductase (decyclizing), EC 1.13.11.52
   oxygen + L-tryptophan -> N-formyl-L-kynurenine  (cytoplasm)
   Genes: YALI1_F33861g
   Rhea 24536, 24537; KEGG R00678; MetaNetX MNXR146593

2. N-formyl-L-kynurenine amidohydrolase, EC 3.5.1.9
   H2O + N-formyl-L-kynurenine -> formate + L-kynurenine  (cytoplasm)
   Genes: YALI1_E34072g
   Rhea 13009, 13010; KEGG R01959; MetaNetX MNXR153575

3. kynureninase, EC 3.7.1.3
   H2O + L-kynurenine -> L-alanine + anthranilate  (cytoplasm)
   Genes: COBRAProtein44
   Rhea 16813, 16814; KEGG R00987; MetaNetX MNXR100946

4. kynurenine aminotransferase
   pyruvate + L-kynurenine <-> L-alanine + kynurenic acid + H2O  (cytoplasm)
   Genes: YALI1_E34072g

5. spontaneous kynurenic acid to quinaldic acid
   kynurenic acid -> quinaldic acid  (cytoplasm)

6. kynurenine 3-monooxygenase, EC 1.14.13.9
   H+_p+1 + NADPH + oxygen + L-kynurenine -> H2O + NADP(+)_C21H28N7O17P3 + 3-hydroxy-L-kynurenine  (cytoplasm)
   Genes: COBRAProtein459
   Rhea 20545, 20546; KEGG R01960; MetaNetX MNXR100947

7. 3-hydroxy-L-kynurenine hydrolase, EC 3.7.1.3
   H2O + 3-hydroxy-L-kynurenine -> 3-hydroxyanthranilate + L-alanine  (cytoplasm)
   Genes: COBRAProtein44
   Rhea 25143, 25144; KEGG R02668; MetaNetX MNXR100656

8. 3-hydroxyanthranilate 3,4-dioxygenase, EC 1.13.11.6
   oxygen + 3-hydroxyanthranilate -> H+_p+1 + 2-amino-3-carboxymuconate-6-semialdehyde  (cytoplasm)
   Genes: COBRAProtein46
   MetaNetX MNXR198090

9. 3-(indol-3-yl)pyruvate carboxy-lyase [(2-indol-3-yl)acetaldehyde-forming], EC 4.1.1.43, 4.1.1.74
   H+_p+1 + Indolepyruvate -> CO2 + Indole-3-acetaldehyde  (cytoplasm)
   Rhea 18017, 18018; KEGG R01974; MetaNetX MNXR100837

10. Indole-3-acetaldehyde:NAD+ oxidoreductase, EC 1.2.1.3, 1.2.1.5
   H2O + NAD + Indole-3-acetaldehyde -> NADH + indole-3-acetate  (cytoplasm)
   Genes: YALI1_B02194g or YALI1_C04093g or COBRAProtein147 or YALI1_F31215g
   Rhea 30867, 30868; KEGG R02678; MetaNetX MNXR95744

11. tryptophan transaminase, EC 2.6.1.27, 2.6.1.57
   2-oxoglutarate + L-tryptophan -> L-glutamate + indole-3-pyruvate + H+_p+1  (cytoplasm)
   Genes: YALI1_E24922g
   Rhea 14093, 14094; KEGG R00684; MetaNetX MNXR146599

12. tryptophanyl-tRNA synthetase, EC 6.1.1.2
   ATP + L-tryptophan + tRNA(Trp) -> AMP + diphosphate + Trp-tRNA(Trp)  (cytoplasm)
   Genes: YALI1_B12010g
   MetaNetX MNXR146601

13. tryptophanyl-tRNA synthetase, EC 6.1.1.2
   ATP + L-tryptophan + tRNA(Trp), mitchondrial -> AMP + diphosphate + Trp-tRNA(Trp)  (mitochondria)
   Genes: YALI1_C25598g
   MetaNetX MNXR146601

14. L-Tryptophan:2-oxoglutarate aminotransferase, EC 2.6.1.57
   2-oxoglutarate + L-tryptophan -> L-glutamate + Indolepyruvate  (cytoplasm)
   Genes: YALI1_E24922g
   Rhea 14093, 14094; KEGG R00684; MetaNetX MNXR146599

15. Indole-3-acetamide amidohydrolase, EC 3.5.1.4
   H2O + (Indol-3-yl)acetamide -> ammonium + indole-3-acetate  (cytoplasm)
   Genes: YALI1_E41276g or YALI1_F21875g
   Rhea 34371, 34372; KEGG R03096; MetaNetX MNXR154639

Genes: COBRAProtein44, COBRAProtein46, COBRAProtein459, YALI1_F33861g, YALI1_E34072g, YALI1_E24922g, YALI1_B12010g, YALI1_C25598g, YALI1_B02194g, YALI1_C04093g, COBRAProtein147, YALI1_F31215g, YALI1_E41276g, YALI1_F21875g